A KEGG organism pathway
Organism: Zymomonas mobilis subsp. mobilis ZM4 (Prokaryotes > Bacteria > Alphaproteobacteria > Zymomonas)
Derived from the reference map by orthology, which does not show that the pathway is active here.

## Reactions
  Nitrogen => Ammonia. 16 ATP + Nitrogen + 8 Reduced ferredoxin + 8 H+ + 16 H2O <=> 16 Orthophosphate + 16 ADP + 8 Oxidized ferredoxin + 2 Ammonia + Hydrogen (R05185, EC 1.18.6.1). Catalysed by nitrogenase molybdenum-iron protein alpha chain: ZMO1824; nitrogenase iron protein NifH: ZMO1823; nitrogenase molybdenum-iron protein beta chain: ZMO1825.
  Ammonia => L-Glutamine. ATP + L-Glutamate + Ammonia <=> ADP + Orthophosphate + L-Glutamine (R00253, EC 6.3.1.2). Catalysed by glutamine synthetase: ZMO0493.
  L-Glutamate <=> Ammonia. L-Glutamate + NADP+ + H2O <=> 2-Oxoglutarate + Ammonia + NADPH + H+ (R00248, EC 1.4.1.13). Catalysed by glutamate synthase (NADPH) large chain: ZMO1117; glutamate synthase (NADPH) small chain: ZMO1116.
  L-Glutamine => L-Glutamate. 2 L-Glutamate + NADP+ <=> L-Glutamine + 2-Oxoglutarate + NADPH + H+ (R00114, EC 1.4.1.13). Catalysed by glutamate synthase (NADPH) large chain: ZMO1117; glutamate synthase (NADPH) small chain: ZMO1116.
  CO2 => HCO3-. HCO3- + H+ <=> CO2 + H2O (R10092, EC 4.2.1.1). Catalysed by carbonic anhydrase: ZMO1133.
  Hydroxylamine => Ammonia. Ammonia + NAD+ + H2O <=> Hydroxylamine + NADH + H+ (R00143, EC 1.7.99.1). Catalysed by hydroxylamine reductase: ZMO0117.
  Nitrile => Ammonia. Nitrile + 2 H2O <=> Carboxylate + Ammonia (R00540, EC 3.5.5.1). Catalysed by nitrilase: ZMO1207.

This pathway is Nitrogen metabolism - Zymomonas mobilis subsp. mobilis ZM4.
KEGG pathway zmo00910
Class: Metabolism > Energy metabolism

## Modules complete in this genome
  Nitrogen fixation, nitrogen => ammonia (M00175)
